Nicotinate and nicotinamide metabolism in Pseudomonas aeruginosa B136-33
Subsystem of Path2Models BMID000000142594, a genome-scale metabolic model of Pseudomonas aeruginosa B136-33. It holds 17 reactions and 15 genes.
The model assigns no subsystems; reactions are grouped by the KEGG pathway of their KEGG reaction, so a group may be only a fragment of its pathway. Arrows are two-way because the pipeline did not curate directions.

- H(+) + hydrogen peroxide + Iminoaspartate <=> dioxygen + L-aspartate(1-) in the intracellular. L-aspartate:oxygen oxidoreductase (EC 1.4.3.16), encoded by G655_21560. KEGG R00481.
- H(+) + H(+) + Iminoaspartate + NADPH <=> L-aspartate(1-) + NADP(+) in the intracellular. L-aspartate:NADP+ oxidoreductase (deaminating) (EC 1.4.1.21), encoded by G655_21560. KEGG R07407.
- H(+) + H(+) + NADH(2-) + Iminoaspartate <=> L-aspartate(1-) + NAD(+) in the intracellular. L-aspartate:NAD+ oxidoreductase (deaminating) (EC 1.4.1.21), encoded by G655_21560. KEGG R07410.
- H(+) + diphosphate(3-) + AMP + NAD(+) <=> NH4(+) + ATP + deamido-NAD(2-) in the intracellular. deamido-NAD+:ammonia ligase (AMP-forming) (EC 6.3.1.5, 6.3.5.1), encoded by G655_25940. KEGG R00189.
- H2O + deamido-NAD(2-) <=> 2 H(+) + AMP + nicotinate beta-D-ribonucleotide in the intracellular. Deamino-NAD+ nucleotidohydrolase (EC 3.6.1.22, 3.6.1.9), encoded by G655_16040. KEGG R03004.
- 2 H(+) + 5-phosphoribosyl diphosphate + quinolinate(2-) <=> diphosphate(3-) + CO(2) + nicotinate beta-D-ribonucleotide in the intracellular. Nicotinate-nucleotide:pyrophosphate phosphoribosyltransferase (carboxylating) (EC 2.4.2.19), encoded by G655_23255. KEGG R03348.
- nicotinate beta-D-ribonucleotide + H2O <=> beta-D-ribosylnicotinate + phosphate in the intracellular. Nicotinate D-ribonucleotide phosphohydrolase (EC 3.1.3.5), encoded by G655_06670. KEGG R03346.
- H(+) + nicotinate beta-D-ribonucleotide + ATP <=> diphosphate(3-) + deamido-NAD(2-) in the intracellular. ATP:nicotinamide-nucleotide adenylyltransferase (EC 2.7.7.1, 2.7.7.18), encoded by G655_04650. KEGG R03005.
- H2O + ATP + deamido-NAD(2-) + L-glutamine zwitterion <=> H(+) + diphosphate(3-) + AMP + NAD(+) + L-glutamate in the intracellular. Deamido-NAD+:L-glutamine amido-ligase (AMP-forming) (EC 6.3.1.5, 6.3.5.1), encoded by G655_25940. KEGG R00257.
- H2O + NAD(+) <=> 2 H(+) + AMP + beta-nicotinamide D-ribonucleotide in the intracellular. NAD+ phosphohydrolase (EC 3.6.1.22, 3.6.1.9, 6.5.1.2), encoded by G655_16040. KEGG R00103.
- H(+) + ATP + beta-nicotinamide D-ribonucleotide <=> diphosphate(3-) + NAD(+) in the intracellular. ATP:nicotinamide-nucleotide adenylyltransferase (EC 2.7.7.1, 2.7.7.18), encoded by G655_04650. KEGG R00137.
- H(+) + NADP(+) + ADP <=> ATP + NAD(+) in the intracellular. ATP:NAD+ 2'-phosphotransferase (EC 2.7.1.23), encoded by G655_09355 or G655_00980 or G655_00985 or G655_00990 or G655_09830. KEGG R00104.
- NADPH + NAD(+) <=> NADH(2-) + NADP(+) in the intracellular. NADPH:NAD+ oxidoreductase (EC 1.6.1.1, 1.6.1.2), encoded by G655_09830 or G655_00980 or G655_00985 or G655_00990 or G655_09355. KEGG R00112.
- H(+) + nicotinate + 5-phosphoribosyl diphosphate <=> diphosphate(3-) + nicotinate beta-D-ribonucleotide in the intracellular. Nicotinate D-ribonucleotide:diphosphate phosphoribosyltransferase (EC 2.4.2.11), encoded by G655_22505 or G655_25935. KEGG R01724.
- H2O + beta-nicotinamide D-ribonucleotide <=> beta-nicotinamide D-riboside + phosphate in the intracellular. Nicotinamide ribonucleotide phosphohydrolase (EC 3.1.3.5), encoded by G655_06670. KEGG R02323.
- H2O + nicotinamide <=> NH4(+) + nicotinate in the intracellular. Nicotinamide amidohydrolase (EC 3.5.1.19), encoded by G655_25930. KEGG R01268.
- Iminoaspartate + glycerone phosphate <=> 2 H2O + quinolinate(2-) + phosphate in the intracellular. glycerone phosphate:iminosuccinate alkyltransferase (cyclizing) (EC 2.5.1.72), encoded by G655_20280. KEGG R04292.